One subsystem of AGORA2 Escherichia coli O103H2 str 12009, a genome-scale metabolic model of Escherichia coli O103H2 str 12009, version 2.01: 45 reactions and 73 genes.

reaction | equation | compartment | EC | gene rule | PMID
1-Pyrroline-4-hydroxy-2-carboxylate aminohydrolase (decyclizing) | 1-Pyrroline-4-hydroxy-2-carboxylate + Water + proton <-> 2,5-Dioxopentanoate + Ammonium | cytosol | 3.5.4.22 | ECO103_RS02035 | -
5-deoxyadenosine nuclosidase | 5-Deoxyadenosine + Water -> 5-deoxyribose + Adenine | cytosol | - | - | -
Trans-aconitate methyltransferase | trans-Aconitate + S-Adenosyl-L-methionine -> E-3-carboxy-2-pentenedioate 6-methyl ester + S-Adenosyl-L-homocysteine | cytosol | 2.1.1.144 | WP_001286554.1 or ECO103_RS08655 | -
S-Adenosyl-L-methionine:[myelin-basic-protein]-arginine N-omega methyltransferase | S-Adenosyl-L-methionine + [Myeline basic protein] L-arginine <-> S-Adenosyl-L-homocysteine + proton + [Myeline basic protein] N(omega)-methyl-L-arginine | cytosol | - | WP_000096076.1 | -
acetylornithine transaminase | N(2)-acetyl-L-ornithine + 2-Oxoglutarate <-> 2-acetamido-5-oxopentanoate + L-glutamate | cytosol | 2.6.1.11 | 585395.4.4940_7.peg | -
glutamate 5-kinase | ATP + L-glutamate -> ADP + L-Glutamate 5-phosphate | cytosol | 2.7.2.11 | 585395.4.265.peg | -
Glutamate-5-semialdehyde dehydrogenase, reversible | L-Glutamate 5-phosphate + proton + Nicotinamide adenine dinucleotide phosphate - reduced <-> L-Glutamate 5-semialdehyde + Nicotinamide adenine dinucleotide phosphate + hydrogenphosphate | cytosol | 1.2.1.41 | 585395.4.266.peg | -
ornithine transacetylase | N(2)-acetyl-L-ornithine + L-glutamate <-> N-acetyl-L-glutamate(2-) + Ornithine | cytosol | 2.3.1.35 | 585395.4.4939.peg | -
acetylglutamate kinase | N-acetyl-L-glutamate(2-) + ATP -> N-acetyl-L-gamma-glutamyl phosphate(3-) + ADP | cytosol | 2.7.2.8 | (ECO103_RS24960 or WP_001295507.1) or (ECO103_RS24960 or WP_001295507.1) | -
L-Arginine:glycine amidinotransferase | 4-Aminobutanoate + L-arginine <-> 4-Guanidinobutanoate + Ornithine | cytosol | - | ECO103_RS24900 or ECO103_RS04610 or ECO103_RS15695 or ECO103_RS00050 | -
4-Guanidinobutanoate amidinohydrolase | 4-Guanidinobutanoate + Water <-> 4-Aminobutanoate + Urea | cytosol | - | WP_001299008.1 or ECO103_RS01670 | -
urease | Water + 2 proton + Urea -> Carbon dioxide + 2 Ammonium | cytosol | 3.5.1.5 | (ECO103_RS20030 and ECO103_RS20040 and ECO103_RS20035) or ((WP_001142971.1 or ECO103_RS20050) and unknown gene and (ECO103_RS20045 or WP_000966484.1) and (ECO103_RS20055 or WP_001021388.1)) | -
Adenosylmethionine Decarboxylase | S-Adenosyl-L-methionine + proton -> S-Adenosylmethioninamine + Carbon dioxide | cytosol | 4.1.1.50 | ECO103_RS00615 | -
allophanate hydrolase | Allophanate + Water + 3 proton -> 2 Carbon dioxide + 2 Ammonium | cytosol | 3.5.1.54 | ECO103_RS03700 and ECO103_RS03705 | -
amidase | 4-Guanidinobutanamide + Water -> 4-Guanidinobutanoate + Ammonium | cytosol | 3.5.1.4 | ECO103_RS01240 | -
amidase | Water + 2-Phenylacetamide -> Ammonium + phenylacetate | cytosol | 3.5.1.4 | ECO103_RS01240 | -
amidase | Acetamide + Water -> Acetate + Ammonium | cytosol | 3.5.1.4 | ECO103_RS01240 | -
amidase | Acrylamide + Water -> acrylate + Ammonium | cytosol | 3.5.1.4 | ECO103_RS01240 | -
arginine decarboxylase | L-arginine + proton -> agmatinium(2+) + Carbon dioxide | cytosol | 4.1.1.19 | ECO103_RS25810 or ECO103_RS18525 or (WP_001295380.1 or WP_000978651.1) | -
agmatinase | agmatinium(2+) + Water -> Putrescine + Urea | cytosol | 3.5.3.11 | ECO103_RS18520 or WP_000105566.1 | -
Spermidine:putrescine 4-aminobutyltransferase | Putrescine + Spermidine <-> trimethylenediaminium + Homospermidine | cytosol | - | ECO103_RS24855 or WP_001298967.1 | -
Putrescine:putrescine 4-aminobutyltransferase (ammonia-forming) | 2 Putrescine <-> Homospermidine + Ammonium | cytosol | - | ECO103_RS24855 or WP_001298967.1 | -
Putrescine Transaminase | 2-Oxoglutarate + Putrescine -> 4-Aminobutanal + L-glutamate | cytosol | 2.6.1.29 | ECO103_RS20155 or WP_001297164.1 | -
Arginine racemase | L-arginine <-> D-arginine | cytosol | - | ECO103_RS14775 or ECO103_RS22845 | -
Arginine succinyltransferase | L-arginine + Succinyl-CoA -> Coenzyme A + proton + N2-Succinyl-L-arginine | cytosol | 2.3.1.109 | ECO103_RS10160 or WP_000989414.1 | -
Succinylarginine dihydrolase | 2 Water + 2 proton + N2-Succinyl-L-arginine -> Carbon dioxide + 2 Ammonium + N2-Succinyl-L-ornithine | cytosol | 2.6.1.69 | ECO103_RS10150 or WP_000995007.1 | -
Succinylornithine transaminase | 2-Oxoglutarate + N2-Succinyl-L-ornithine -> L-glutamate + N2-Succinyl-L-glutamate 5-semialdehyde | cytosol | 2.6.1.81 | ECO103_RS10165 | -
Succinylglutamic semialdehyde dehydrogenase | Water + Nicotinamide adenine dinucleotide + N2-Succinyl-L-glutamate 5-semialdehyde -> 2 proton + Nicotinamide adenine dinucleotide - reduced + N2-Succinyl-L-glutamate | cytosol | 1.2.1.71 | ECO103_RS10155 | -
Succinylglutamate desuccinylase | Water + N2-Succinyl-L-glutamate -> L-glutamate + Succinate | cytosol | 3.5.1.96 | (ECO103_RS10145 or WP_000368492.1) or (ECO103_RS10145 or WP_000368492.1) | -
Carbamate kinase | ATP + Carbon dioxide + Ammonium -> ADP + Carbamoyl phosphate + 2 proton | cytosol | - | ECO103_RS01570 or WP_000661649.1 or ECO103_RS02575 or WP_000855356.1 | -
N-acetylornithine carbamoyltransferase | N(2)-acetyl-L-ornithine + Carbamoyl phosphate -> N-Acetyl-L-citrulline + hydrogenphosphate | cytosol | 2.1.3.9 | ECO103_RS18505 or WP_000087280.1 or ECO103_RS15700 or WP_000098609.1 | -
Creatinine iminohydrolase | creatinine + Water + proton <-> N-Methylhydantoin + Ammonium | cytosol | - | ECO103_RS07565 or WP_001176295.1 | -
L-Erythro-4-Hydroxyglutamate:2-Oxoglutarate Aminotransferase | 2-Oxoglutarate + erythro-4-hydroxy-L-glutamate(1-) -> 4-hydroxy-2-oxoglutarate(2-) + L-glutamate | cytosol | 2.6.1.1 | ECO103_RS05145 or WP_000462687.1 | -
2-dehydro-3-deoxy-phosphogluconate aldolase | 4-hydroxy-2-oxoglutarate(2-) <-> glyoxylate + Pyruvate | cytosol | 4.1.2.14 | (ECO103_RS10695 and ECO103_RS10695) or ECO103_RS10695 | -
gamma-glutamyl-gamma aminobutyric acid dehydrogenase | gamma-glutamyl-gamma-butyraldehyde + Water + Nicotinamide adenine dinucleotide phosphate <-> gamma-glutamyl-gamma aminobutyric acid + 2 proton + Nicotinamide adenine dinucleotide phosphate - reduced | cytosol | 1.2.1.- | ECO103_RS07700 or (WP_001289165.1 or WP_000799956.1 or ECO103_RS21930) | -
Gamma-glutamyl-gamma aminobutyric acid dehydrogenase, NAD | gamma-glutamyl-gamma-butyraldehyde + Water + Nicotinamide adenine dinucleotide <-> gamma-glutamyl-gamma aminobutyric acid + 2 proton + Nicotinamide adenine dinucleotide - reduced | cytosol | 1.2.1.- | ECO103_RS07700 or (WP_001289165.1 or WP_000799956.1 or ECO103_RS21930) | -
methylthioadenosine nucleosidase | 5-Methylthioadenosine + Water -> 5-Methylthio-D-ribose + Adenine | cytosol | 3.2.2.16 | ECO103_RS00815 and ECO103_RS00815 | -
L-ProlineNADP+ 5-oxidoreductase | Nicotinamide adenine dinucleotide phosphate + L-proline <-> 1-Pyrroline-5-carboxylate + 2 proton + Nicotinamide adenine dinucleotide phosphate - reduced | cytosol | 1.5.1.2 | ECO103_RS01890 or WP_001295331.1 | -
L-ProlineNAD+ 5-Oxidoreductase | Nicotinamide adenine dinucleotide + L-proline -> 1-Pyrroline-5-carboxylate + 2 proton + Nicotinamide adenine dinucleotide - reduced | cytosol | 1.5.1.2, 1.5.99.8 | ECO103_RS01890 or WP_001295331.1 | -
Proline Dehydrogenase | Flavin adenine dinucleotide oxidized + L-proline -> 1-Pyrroline-5-carboxylate + Flavin adenine dinucleotide reduced + proton | cytosol | 1.5.-.-, 1.5.99.8 | ECO103_RS05610 | -
Proline dehydrogenase (trans-4-Hydroxy-L-proline) | trans-4-hydroxy-L-proline + Flavin adenine dinucleotide oxidized <-> L-1-Pyrroline-3-hydroxy-5-carboxylate + Flavin adenine dinucleotide reduced + proton | cytosol | 1.5.99.8 | ECO103_RS05610 | -
Glutathionylspermidine amidase | Glutathionylspermidine + Water -> Reduced glutathione + Spermidine | cytosol | 3.5.1.78 | ECO103_RS19350 | -
Glutathionylspermidine synthetase | ATP + Reduced glutathione + Spermidine -> ADP + Glutathionylspermidine + proton + hydrogenphosphate | cytosol | 6.3.1.8 | ECO103_RS19350 | -
Spermidine acetyltransferase | Acetyl-CoA + Spermidine -> N(1)-acetylspermidinium(2+) + Coenzyme A + proton | cytosol | 2.3.1.57 | ECO103_RS09035 or WP_001138581.1 | -
Spermidine acetyltransferase (N8) | Acetyl-CoA + Spermidine -> Coenzyme A + proton + N(8)-acetylspermidinium(2+) | cytosol | 2.3.1.57, 2.6.1.29 | ECO103_RS09035 or WP_001138581.1 | -

Genes: ECO103_RS02035, WP_001299008.1, ECO103_RS01670, ECO103_RS24960, WP_001295507.1, ECO103_RS18505, WP_000087280.1, ECO103_RS15700, WP_000098609.1, WP_001286554.1, ECO103_RS08655, 585395.4.4940_7.peg, ECO103_RS00615, ECO103_RS18520, WP_000105566.1, ECO103_RS03700, ECO103_RS03705, ECO103_RS01240, ECO103_RS24900, ECO103_RS04610, ECO103_RS15695, ECO103_RS00050, ECO103_RS25810, ECO103_RS18525, WP_001295380.1, WP_000978651.1, ECO103_RS14775, ECO103_RS22845, ECO103_RS10160, WP_000989414.1, ECO103_RS01570, WP_000661649.1, ECO103_RS02575, WP_000855356.1, ECO103_RS07565, WP_001176295.1, ECO103_RS10695, ECO103_RS05145, WP_000462687.1, 585395.4.266.peg, ECO103_RS07700, WP_001289165.1, WP_000799956.1, ECO103_RS21930, 585395.4.265.peg, ECO103_RS19350, WP_000096076.1, ECO103_RS00815, 585395.4.4939.peg, ECO103_RS01890, WP_001295331.1, ECO103_RS05610, ECO103_RS24855, WP_001298967.1, ECO103_RS20155, WP_001297164.1, ECO103_RS10150, WP_000995007.1, ECO103_RS10145, WP_000368492.1, ECO103_RS10155, ECO103_RS10165, ECO103_RS09035, WP_001138581.1, ECO103_RS20030, ECO103_RS20040, ECO103_RS20035, WP_001142971.1, ECO103_RS20050, ECO103_RS20045, WP_000966484.1, ECO103_RS20055, WP_001021388.1

Subsystem: Arginine and proline metabolism